Tyrosine, Tryptophan, and Phenylalanine Metabolism in an organism or community that the file does not name
Subsystem of ModelinRefCondition_4abz_c (bgoli/cbmpy-dev), a genome-scale metabolic model of an organism or community that the file does not name. It holds 19 reactions.
The model file names no subsystems; reactions are grouped by the subsystem or pathway that their identifiers have in BiGG, VMH, KEGG or MetaCyc, so a group may be only a fragment of its pathway.

1. tyrosine transaminase (TYRTA), EC 2.6.1.1, 2.6.1.5, 2.6.1.57
   2-Oxoglutarate + L-Tyrosine <-> 3-(4-Hydroxyphenyl)pyruvate + L-Glutamate  (cytosol)

2. phenylalanine transaminase (PHETA1), EC 2.6.1.1, 2.6.1.5, 2.6.1.57
   2-Oxoglutarate + L-Phenylalanine <-> L-Glutamate + Phenylpyruvate  (cytosol)

3. shikimate kinase (SHKK), EC 2.7.1.71
   ATP + Shikimate -> ADP + H+ + Shikimate 5-phosphate  (cytosol)

4. chorismate synthase (CHORS), EC 4.2.3.5
   5-O-(1-Carboxyvinyl)-3-phosphoshikimate -> Phosphate + chorismate  (cytosol)

5. anthranilate synthase (ANS), EC 4.1.3.27
   L-Glutamine + chorismate -> H+ + L-Glutamate + Pyruvate + Anthranilate  (cytosol)

6. anthranilate phosphoribosyltransferase (ANPRT), EC 2.4.2.18
   5-Phospho-alpha-D-ribose 1-diphosphate + Anthranilate -> Diphosphate + N-(5-Phospho-D-ribosyl)anthranilate  (cytosol)

7. phosphoribosylanthranilate isomerase (irreversible) (PRAIi), EC 5.3.1.24
   N-(5-Phospho-D-ribosyl)anthranilate -> 1-(2-Carboxyphenylamino)-1-deoxy-D-ribulose 5-phosphate  (cytosol)

8. indole-3-glycerol-phosphate synthase (IGPS), EC 4.1.1.48
   H+ + 1-(2-Carboxyphenylamino)-1-deoxy-D-ribulose 5-phosphate -> CO2 + H2O + C'-(3-Indolyl)-glycerol 3-phosphate  (cytosol)

9. Tryptophan synthase (indoleglycerol phosphate) (TRPS3), EC 4.1.2.8, 4.2.1.20
   C'-(3-Indolyl)-glycerol 3-phosphate -> Glyceraldehyde 3-phosphate + Indole  (cytosol)

10. Tryptophan synthase (indole) (TRPS2), EC 4.2.1.122, 4.2.1.20
   Indole + L-Serine <-> L-Tryptophan + H2O  (cytosol)

11. tryptophan synthase (indoleglycerol phosphate) (TRPS1), EC 4.2.1.20
   L-Serine + C'-(3-Indolyl)-glycerol 3-phosphate -> H2O + Glyceraldehyde 3-phosphate + L-Tryptophan  (cytosol)

12. chorismate mutase (CHORM), EC 5.4.99.5
   chorismate -> Prephenate  (cytosol)

13. prephenate dehydratase (PPNDH), EC 4.2.1.51, 4.2.1.91
   H+ + Prephenate -> CO2 + H2O + Phenylpyruvate  (cytosol)

14. prephenate dehydrogenase (PPND), EC 1.3.1.12
   Nicotinamide adenine dinucleotide + Prephenate -> Nicotinamide adenine dinucleotide - reduced + 3-(4-Hydroxyphenyl)pyruvate + CO2  (cytosol)

15. amidase (AMID3), EC 3.5.1.4
   H2O + Indole-3-acetamide -> Ammonium + Indole-3-acetate  (cytosol)

16. amidase (AMID2), EC 3.5.1.11, 3.5.1.4
   H2O + 2-Phenylacetamide -> Ammonium + Phenylacetic acid  (cytosol)

17. 3-deoxy-D-arabino-heptulosonate 7-phosphate synthetase (DDPA), EC 2.5.1.54
   H2O + D-Erythrose 4-phosphate + Phosphoenolpyruvate -> Phosphate + 2-Dehydro-3-deoxy-D-arabino-heptonate 7-phosphate  (cytosol)

18. 3-dehydroquinate synthase (DHQS), EC 4.2.3.4
   2-Dehydro-3-deoxy-D-arabino-heptonate 7-phosphate -> Phosphate + 3-Dehydroquinate  (cytosol)

19. 3-dehydroquinate dehydratase, irreversible (DHQTi), EC 4.2.1.10
   3-Dehydroquinate -> H2O + 3-Dehydroshikimate  (cytosol)